output_orthofinder_from_IAI1 (PaulineGHG/aucomana): Entner-Doudoroff pathway II (non-phosphorylative)
Organism: an organism or community that the file does not name
3 reactions and 8 genes.

reaction | equation | compartment | EC | gene rule | PMID
GKI-RXN: glycerate kinase II | D-glycerate + ATP => H+ + 2-phospho-D-glycerate + ADP | cytosol | - | (UTI89_C3555) or (UTI89_C5029 and UTI89_C0542) | -
2PGADEHYDRAT-RXN: putative enolase/dehydratase | 2-phospho-D-glycerate <=> H2O + phosphoenolpyruvate | cytosol | - | (UTI89_C4552) or (UTI89_C3148) or (UTI89_C1768) | -
PEPDEPHOS-RXN: pyruvate kinase I | phosphoenolpyruvate + ADP + H+ => pyruvate + ATP | cytosol | - | (UTI89_C1868) or (UTI89_C2058) | -